# Cardiolipin Biosynthesis CL(16:0/18:0/20:3(11Z,14Z,17Z)/20:3(11Z,14Z,17Z)) (SMP0205995)

Organism: Homo sapiens
Category: Metabolic

## Summary
Cardiolipin (CL) is an important component of the inner mitochondrial membrane where it constitutes about 20% of the total lipid composition. It is essential for the optimal function of numerous enzymes that are involved in mitochondrial energy metabolism (Wikipedia). Cardiolipin biosynthesis occurs mainly in the mitochondria, but there also exists an alternative synthesis route for CDP-diacylglycerol that takes place in the endoplasmic reticulum. This second route may supplement this pathway. All membrane-localized enzymes are coloured dark green in the image. First, dihydroxyacetone phosphate (or glycerone phosphate) from glycolysis is used by the cytosolic enzyme glycerol-3-phosphate dehydrogenase [NAD(+)] to synthesize sn-glycerol 3-phosphate. Second, the mitochondrial outer membrane enzyme glycerol-3-phosphate acyltransferase esterifies an acyl-group to the sn-1 position of sn-glycerol 3-phosphate to form 1-acyl-sn-glycerol 3-phosphate (lysophosphatidic acid or LPA). Third, the enzyme 1-acyl-sn-glycerol-3-phosphate acyltransferase converts LPA into phosphatidic acid (PA or 1,2-diacyl-sn-glycerol 3-phosphate) by esterifying an acyl-group to the sn-2 position of the glycerol backbone. PA is then transferred to the inner mitochondrial membrane to continue cardiolipin synthesis. Fourth, magnesium-dependent phosphatidate cytidylyltransferase catalyzes the conversion of PA into CDP-diacylglycerol. Fifth, CDP-diacylglycerol--glycerol-3-phosphate 3-phosphatidyltransferase synthesizes phosphatidylglycerophosphate (PGP). Sixth, phosphatidylglycerophosphatase and protein-tyrosine phosphatase dephosphorylates PGP to form phosphatidylglycerol (PG). Last, cardiolipin synthase catalyzes the synthesis of cardiolipin by transferring a phosphatidyl group from a second CDP-diacylglycerol to PG. It requires a divalent metal cation cofactor.

## Reactions among these elements
1. Dihydroxyacetone phosphate + NADH => Glycerol 3-phosphate + NAD; enzyme: Glycerol-3-phosphate dehydrogenase [NAD(+)], cytoplasmic (GPD1)
2. LysoPA(16:0/0:0) + Stearoyl-CoA => PA(16:0/18:0) + Coenzyme A; enzyme: 1-Acyl-sn-glycerol-3-phosphate acyltransferase epsilon (AGPAT5)
3. Cytidine triphosphate + PA(16:0/18:0) => Pyrophosphate + CDP-DG(16:0/18:0); enzyme: Phosphatidate cytidylyltransferase 2 (CDS2)
4. CDP-DG(16:0/18:0) + Glycerol 3-phosphate => PGP(16:0/18:0) + Cytidine monophosphate; enzyme: CDP-diacylglycerol--glycerol-3-phosphate 3-phosphatidyltransferase, mitochondrial (PGS1)

## Proteins
Glycerol-3-phosphate dehydrogenase [NAD(+)], cytoplasmic (GPD1, P21695); 1-Acyl-sn-glycerol-3-phosphate acyltransferase epsilon (AGPAT5, Q9NUQ2); Phosphatidate cytidylyltransferase 2 (CDS2, O95674); CDP-diacylglycerol--glycerol-3-phosphate 3-phosphatidyltransferase, mitochondrial (PGS1, Q32NB8); Phosphatidylglycerophosphatase and protein-tyrosine phosphatase 1 (PTPMT1, Q8WUK0); Cardiolipin synthase (CRLS1, Q9UJA2); Glycerol-3-phosphate acyltransferase

## Genes in the diagram
GPAM

## Metabolites
CDP-DG(16:0/18:0); Coenzyme A; Cytidine monophosphate; Cytidine triphosphate; Dihydroxyacetone phosphate; Glycerol 3-phosphate; Hydrogen Ion; LysoPA(16:0/0:0); NAD; NADH; PA(16:0/18:0); PG(16:0/16:0); PGP(16:0/18:0); Phosphate; Pyrophosphate; Stearoyl-CoA; Water

## References
PMID 16678169, PMID 21173190, PMID 22409430, PMID 16460752, PMID 24549054, PMID 7772607, PMID 14702039, PMID 17974005